Methionine Metabolism in Lactiplantibacillus plantarum WCFS1
Subsystem of (lab-lpl)-(iLPL728).seqplus (pg42876/Project_DraftModels), a genome-scale metabolic model of Lactiplantibacillus plantarum WCFS1. It holds 12 reactions and 9 genes.
The model file names no subsystems; reactions are grouped by the subsystem or pathway that their identifiers have in BiGG, VMH, KEGG or MetaCyc, so a group may be only a fragment of its pathway.

1. methionine transaminase, EC 2.6.1.5, 2.6.1.57
   4 Methylthio 2 oxobutanoate + L Glutamate ⇌ L Methionine + 2 Oxoglutarate + H  (cytosol)

2. methionine adenosyltransferase, EC 2.5.1.6
   L Methionine + ATP + H2O → Diphosphate + S Adenosyl L methionine + Phosphate  (cytosol)
   Genes: COBRAProtein581

3. homocysteine S methyltransferase, EC 2.1.1, 2.1.1.10
   L Homocysteine + S Adenosyl L methionine → L Methionine + S Adenosyl L homocysteine + H  (cytosol)
   Genes: COBRAProtein427

4. adenosylhomocysteine nucleosidase, EC 3.2.2.9
   S Adenosyl L homocysteine + H2O → S Ribosyl L homocysteine + Adenine  (cytosol)
   Genes: COBRAProtein566

5. S ribosylhomocysteine cleavage enzyme, EC 4.4.1.21
   S Ribosyl L homocysteine → L Homocysteine + 4 5 dihydroxy 2 3 pentanedione  (cytosol)

6. 4 5 dihydroxy 2 3 pentanedione cyclization spontaneous
   4 5 dihydroxy 2 3 pentanedione → 4 hydroxy 5 methyl 3 2H furanone + H2O  (cytosol)

7. O Acetyl L homoserine acetate lyase adding methanethiol, EC 2.5.1.49
   Hydrogen sulfide + O Acetyl L homoserine ⇌ L Homocysteine + Acetate + H  (cytosol)
   Genes: COBRAProtein598

8. methionine synthase, EC 2.1.1.13
   L Homocysteine + 5 Methyltetrahydrofolate → L Methionine + 5 6 7 8 Tetrahydrofolate + H  (cytosol)
   Genes: COBRAProtein510

9. Acetyl CoAL homoserine O acetyltransferase, EC 2.3.1.31
   Acetyl CoA + L Homoserine ⇌ CoA + O Acetyl L homoserine  (cytosol)
   Genes: COBRAProtein313

10. O acetylhomoserine lysase L cysteine, EC 2.5.1.48
   L Cysteine + O Acetyl L homoserine → L Cystathionine + Acetate + H  (cytosol)
   Genes: COBRAProtein683

11. cystathionine b lyase, EC 4.4.1.8
   L Cystathionine + H2O → Ammonium + L Homocysteine + Pyruvate  (cytosol)
   Genes: COBRAProtein396 or COBRAProtein395

12. cystathionine g lyase, EC 4.4.1.1
   L Cystathionine + H2O → L Cysteine + 2 Oxobutanoate + Ammonium  (cytosol)
   Genes: COBRAProtein396 or COBRAProtein395

Genes: COBRAProtein683, COBRAProtein581, COBRAProtein598, COBRAProtein427, COBRAProtein396, COBRAProtein395, COBRAProtein510, COBRAProtein566, COBRAProtein313